One subsystem of reconC (resendislab/Modeling_Heterogeneity_Cancer_Metabolism_MICOM), a genome-scale metabolic model of Homo sapiens: 3 reactions and 4 genes.

1. cysteine oxidase, EC 1.13.11.20
   dioxygen + L-cysteine → 2 H+ + 3-sulfino-L-alanine(1-)  (cytoplasm)
   Genes: CDO1
   Evidence: PMID 14514920

2. 3-Sulfino-L-alanine carboxy-lyase, EC 4.1.1.15
   2 H+ + 3-sulfino-L-alanine(1-) → CO2 + hypotaurine  (cytoplasm)
   Genes: CSAD or GAD1 or GAD2

3. Hypotaurine oxidase
   dioxygen + 2 hypotaurine → 2 taurine  (cytoplasm)
   Evidence: PMID 15189131
   Note: SAB mechanism follows uncertain information in PMID 15189131

Subsystem: Taurine and hypotaurine metabolism